Streptomycin biosynthesis in Wolbachia pipientis subsp. Culex pipiens (strain wPip)
Subsystem of Path2Models BMID000000141647, a genome-scale metabolic model of Wolbachia pipientis subsp. Culex pipiens (strain wPip). It holds 2 reactions and 2 genes.
The model assigns no subsystems; reactions are grouped by the KEGG pathway of their KEGG reaction, so a group may be only a fragment of its pathway. Arrows are two-way because the pipeline did not curate directions.

- beta-D-glucose 6-phosphate(2-) ⇌ 1D-myo-inositol 3-phosphate(2-) in the intracellular. 1D-myo-inositol-3-phosphate lyase (isomerizing) (EC 5.5.1.4), no gene assigned.
- H2O + 1D-myo-inositol 3-phosphate(2-) ⇌ myo-inositol + phosphate in the intracellular. 1D-myo-Inositol 3-phosphate phosphohydrolase (EC 3.1.3.25), encoded by WPa_0779 or MetaCyc_GHSW_793_MONOMER.